# Degradation of aromatic compounds - Geobacillus subterraneus
KEGG pathway gsr01220
Organism: Geobacillus subterraneus (Prokaryotes > Bacteria > Bacilli > Geobacillus)
Genes are placed on KEGG's reference pathway by orthology. The organism may not use every step.
Class: Pathway map

Microorganisms are known to be capable of degrading diverse chemical substances including man-made chemicals in the environment that are mostly aromatic compounds. This diagram illustrates combination patterns of reaction modules for biodegradation of aromatic compounds, consisting of three main types of ring dihydroxylation modules, followed by meta- or ortho-cleavage modules, together with an optional preprocessing module for converting methyl group to carboxyl group on the aromatic ring.

Reactions:
- Catechol => 2-Hydroxymuconate semialdehyde. Catechol + Oxygen <=> 2-Hydroxymuconate semialdehyde (R00816, EC 1.13.11.2). Catalysed by catechol 2,3-dioxygenase: GS3922_14760.
- 2-Hydroxymuconate <=> gamma-Oxalocrotonate (R03966, EC 5.3.2.6). Catalysed by 4-oxalocrotonate tautomerase: GS3922_16225.
- 4-Methylcatechol => 2-Hydroxy-5-methyl-cis,cis-muconic semialdehyde. 4-Methylcatechol + Oxygen <=> 2-Hydroxy-5-methyl-cis,cis-muconic semialdehyde (R05295, EC 1.13.11.2). Catalysed by catechol 2,3-dioxygenase: GS3922_14760.
- 2-Hydroxy-5-methyl-cis,cis-muconate <=> 2-Oxo-5-methyl-cis-muconate (R05389, EC 5.3.2.6). Catalysed by 4-oxalocrotonate tautomerase: GS3922_16225.
- trans-3-Hydroxycinnamate => trans-2,3-Dihydroxycinnamate. trans-3-Hydroxycinnamate + Oxygen + NADH + H+ <=> trans-2,3-Dihydroxycinnamate + H2O + NAD+ (R06787, EC 1.14.13.127). Catalysed by 3-(3-hydroxy-phenyl)propionate hydroxylase: GS3922_09215.
- 2,3-Dihydroxytoluene => 2-Hydroxy-6-keto-2,4-heptadienoate. 2,3-Dihydroxytoluene + Oxygen <=> 2-Hydroxy-6-keto-2,4-heptadienoate (R04089, EC 1.13.11.2). Catalysed by catechol 2,3-dioxygenase: GS3922_14760.
- 3-Vinylcatechol => 2-Hydroxy-6-oxoocta-2,4,7-trienoate. 3-Vinylcatechol + Oxygen <=> 2-Hydroxy-6-oxoocta-2,4,7-trienoate (R05404, EC 1.13.11.2). Catalysed by catechol 2,3-dioxygenase: GS3922_14760.
- 3-(3-Hydroxyphenyl)propanoic acid => 3-(2,3-Dihydroxyphenyl)propanoate. 3-(3-Hydroxyphenyl)propanoic acid + Oxygen + NADH + H+ <=> 3-(2,3-Dihydroxyphenyl)propanoate + H2O + NAD+ (R06786, EC 1.14.13.127). Catalysed by 3-(3-hydroxy-phenyl)propionate hydroxylase: GS3922_09215.
- 1-Hydroxymethylnaphthalene => 1-Naphthaldehyde. 1-Hydroxymethylnaphthalene + NAD+ <=> 1-Naphthaldehyde + NADH + H+ (R06917, EC 1.1.1.1). Catalysed by S-(hydroxymethyl)glutathione dehydrogenase / alcohol dehydrogenase: GS3922_02380, GS3922_11715; alcohol dehydrogenase, propanol-preferring: GS3922_12375.
- (2-Naphthyl)methanol => 2-Naphthaldehyde. (2-Naphthyl)methanol + NAD+ <=> 2-Naphthaldehyde + NADH + H+ (R06927, EC 1.1.1.1). Catalysed by S-(hydroxymethyl)glutathione dehydrogenase / alcohol dehydrogenase: GS3922_02380, GS3922_11715; alcohol dehydrogenase, propanol-preferring: GS3922_12375.
